SRR9274601.asm1 (Gibbons-Lab/2021_microbiome_course_data): Nucleotides and nucleic acids
Organism: an organism or community that the file does not name
4 reactions and 3 genes.
The model file names no subsystems; reactions are grouped by the subsystem or pathway that their identifiers have in BiGG, VMH, KEGG or MetaCyc, so a group may be only a fragment of its pathway.

reaction | equation | compartment | EC | gene rule | PMID
3NUCLE4: 3  nucleotidase  guanosine 3  phosphate | Guanosine 3 phosphate + H2O <-> Guanosine + Phosphate | cytosol | 3.1.3.6 | k141_255_109 | -
ADADir: Deoxycytidine kinase | ATP + Deoxycytidine -> ADP + DCMP + H+ | cytosol | 2.7.1.145, 2.7.1.213, 2.7.1.74 | k141_43_61 | -
PRFGS_1: Phosphoribosylformylglycinamidine synthase | ATP + N2-Formyl-N1-(5-phospho-D-ribosyl)glycinamide + L-Glutamine + H2O -> ADP + 2-(Formamido)-N1-(5-phospho-D-ribosyl)acetamidine + L-Glutamate + 2 H+ + Phosphate | cytosol | 6.3.5.3 | k141_121_10 | -
URIC: Uricase | 2 H2O + O2 + Urate -> Allantoin + CO2 + Hydrogen peroxide | cytosol | 1.7.3.3 | - | -

Genes: k141_255_109, k141_43_61, k141_121_10